output_orthofinder_from_HS (PaulineGHG/aucomana): purine nucleobases degradation I (anaerobic)
Organism: an organism or community that the file does not name
5 reactions and 12 genes.

1. propionate kinase (ACETATEKIN-RXN)
   ATP + acetate <-> ADP + acetyl phosphate  (cytosol)
   Genes: (LF82_2233) or (LF82_0017)

2. guanine deaminase (GUANINE-DEAMINASE-RXN)
   H+ + H2O + guanine -> ammonium + xanthine  (cytosol)
   Genes: LF82_0956

3. methylenetetrahydrofolate dehydrogenase/methenyltetrahydrofolate cyclohydrolase (METHENYLTHFCYCLOHYDRO-RXN)
   a 5,10-methenyltetrahydrofolate + H2O <-> an N10-formyltetrahydrofolate + H+  (cytosol)
   Genes: LF82_0724

4. formyltetrahydrofolate deformylase (FORMYLTHFDEFORMYL-RXN)
   an N10-formyltetrahydrofolate + H2O -> a tetrahydrofolate + formate + H+  (cytosol)
   Genes: LF82_1786

5. formate dehydrogenase H, alpha subunit, selenocysteine-containing (1.2.1.2-RXN)
   formate + NAD+ <-> CO2 + NADH  (cytosol)
   Genes: (LF82_0632) or (LF82_0631) or (LF82_0635) or (LF82_0630) or (LF82_0634) or (LF82_0629) or (LF82_0633)